A KEGG organism pathway
Organism: Takifugu flavidus (sansaifugu) (Eukaryotes > Animals > Fishes > other Teleostei) (part 9 of 13)
The steps and any description are KEGG's general ones. This genome's genes are matched to them by orthology.

Further reactions:
* Heme <=> Cytochrome c. Cytochrome c <=> Apocytochrome c + Heme (R02480, EC 4.4.1.17). Catalysed by cytochrome c heme-lyase: 130514017.
* Heme <=> Heme O. Heme + H2O + trans,trans-Farnesyl diphosphate <=> Heme O + Diphosphate (R07411, EC 2.5.1.141). Catalysed by heme o synthase: cox10 (130539663).
* Heme O <=> Heme A. Heme O + H2O + 2 Acceptor <=> Heme A + 2 Reduced acceptor (R07412, EC 1.17.99.9). Catalysed by heme a synthase: cox15 (130533701).
* L-Proline <=> Hydroxyproline. L-Proline + 2-Oxoglutarate + Oxygen <=> Hydroxyproline + Succinate + CO2 (R01252, EC 1.14.11.2). Catalysed by prolyl 4-hydroxylase: 130518296, p4ha1b (130533390), p4ha3 (130534505), p4ha2 (130538110).
* Hydroxyproline <=> L-1-Pyrroline-3-hydroxy-5-carboxylate. Hydroxyproline + NAD+ <=> L-1-Pyrroline-3-hydroxy-5-carboxylate + NADH + H+ (R03291, EC 1.5.1.2). Catalysed by pyrroline-5-carboxylate reductase: 130515404, pycr1b, pycr3.
* Hydroxyproline <=> L-1-Pyrroline-3-hydroxy-5-carboxylate. Hydroxyproline + NADP+ <=> L-1-Pyrroline-3-hydroxy-5-carboxylate + NADPH + H+ (R03293, EC 1.5.1.2). Catalysed by pyrroline-5-carboxylate reductase: 130515404, pycr1b, pycr3.
* Hydroxyproline <=> L-1-Pyrroline-3-hydroxy-5-carboxylate. Hydroxyproline + Quinone <=> L-1-Pyrroline-3-hydroxy-5-carboxylate + Hydroquinone (R03295, EC 1.5.5.3). Catalysed by hydroxyproline dehydrogenase: prodh2 (130522305).
* alpha-D-Ribose 1-phosphate <=> D-Ribose 5-phosphate (R01057, EC 5.4.2.2, 5.4.2.7). Catalysed by phosphoglucomutase: pgm1, 130538909; phosphoglucomutase / phosphopentomutase: pgm2.
* UMP <=> UTP. UTP + H2O <=> UMP + Diphosphate (R00662, EC 3.6.1.9, 3.6.1.-). Catalysed by ectonucleotide pyrophosphatase/phosphodiesterase family member 1/3: enpp1, 130517953; putative bifunctional nucleoside triphosphate pyrophosphatase / methyltransferase: asmtl.
* UMP <=> Uridine. UMP + H2O <=> Uridine + Orthophosphate (R00963, EC 3.1.3.5). Catalysed by 5'-nucleotidase: 130515802, nt5c2l1, nt5c1aa, 130522143, nt5c2b, 130533806, 130535749, 130539742; 5'-nucleotidase: 130513272, 130516190.
* UMP <=> Uridine. UTP + Uridine <=> UDP + UMP (R00967). Catalysed by uridine kinase: si:ch211-243j20.2, uck1, uckl1b, uckl1a, uck2b.
* UMP <=> Uridine. GTP + Uridine <=> GDP + UMP (R00968, EC 2.7.1.48). Catalysed by uridine kinase: si:ch211-243j20.2, uck1, uckl1b, uckl1a, uck2b.
* UMP <=> Uridine. ITP + Uridine <=> IDP + UMP (R00970). Catalysed by uridine kinase: si:ch211-243j20.2, uck1, uckl1b, uckl1a, uck2b.
* UMP <=> Uridine. dGTP + Uridine <=> dGDP + UMP (R01880). Catalysed by uridine kinase: si:ch211-243j20.2, uck1, uckl1b, uckl1a, uck2b.
* UMP <=> Uridine. dTTP + Uridine <=> dTDP + UMP (R02097). Catalysed by uridine kinase: si:ch211-243j20.2, uck1, uckl1b, uckl1a, uck2b.
* UMP <=> Uridine. dCTP + Uridine <=> dCDP + UMP (R02327). Catalysed by uridine kinase: si:ch211-243j20.2, uck1, uckl1b, uckl1a, uck2b.
* UMP <=> Uridine. dUTP + Uridine <=> dUDP + UMP (R02332). Catalysed by uridine kinase: si:ch211-243j20.2, uck1, uckl1b, uckl1a, uck2b.
* Riboflavin <=> FMN. FMN + H2O <=> Riboflavin + Orthophosphate (R00548, EC 3.1.3.2). Catalysed by tartrate-resistant acid phosphatase type 5: acp5a (130526684); low molecular weight phosphotyrosine protein phosphatase: acp1; lysosomal acid phosphatase: acp2 (130522966).
* FAD <=> FMN. FAD + H2O <=> AMP + FMN (R00160, EC 3.6.1.9). Catalysed by ectonucleotide pyrophosphatase/phosphodiesterase family member 1/3: enpp1, 130517953.
* Thiamin diphosphate <=> Thiamin monophosphate. Thiamin diphosphate + H2O <=> Thiamin monophosphate + Orthophosphate (R00615, EC 3.6.1.15). Catalysed by nucleoside-triphosphatase: ntpcr.
* Thiamin diphosphate <=> Thiamin triphosphate. Thiamin triphosphate + H2O <=> Thiamin diphosphate + Orthophosphate (R00618, EC 3.6.1.28). Catalysed by thiamine-triphosphatase: thtpa (130513495).
* Thiamin diphosphate <=> Thiamin triphosphate. Thiamin diphosphate + ADP <=> Thiamin triphosphate + AMP (R11319, EC 2.7.4.3). Catalysed by adenylate kinase: 130515998, ak1, ak2, ak8, ak4, ak5, ak7b.
* 1-Phosphatidyl-D-myo-inositol <=> Inositol 1-phosphate. 1-Phosphatidyl-D-myo-inositol + H2O <=> Inositol 1-phosphate + 1,2-Diacyl-sn-glycerol (R03332, EC 3.1.4.11, 4.6.1.13). Catalysed by phosphatidylinositol phospholipase C, gamma-1: 130529254, plcg1; 1-phosphatidylinositol phosphodiesterase: si:dkey-266f7.9 (130518608); phosphatidylinositol phospholipase C, delta: plcd1a, plcd3a, plcd4a, 130528250, 130539562; phosphatidylinositol phospholipase C, beta: plcb2, plcb1l, 130516593, plcb3, 130534177; phosphatidylinositol phospholipase C, gamma-2: plcg2; phosphatidylinositol phospholipase C, epsilon: plce1; phosphatidylinositol phospholipase C, zeta: 130536855; phosphatidylinositol phospholipase C, eta: plch2b, plch2a, plch1.
* Inositol 1-phosphate <=> myo-Inositol. Inositol 1-phosphate + H2O <=> myo-Inositol + Orthophosphate (R01185, EC 3.1.3.25). Catalysed by myo-inositol-1(or 4)-monophosphatase: 130514107, 130514108, impa1, 130539157.
* myo-Inositol + CDP-diacylglycerol <=> 1-Phosphatidyl-D-myo-inositol. CDP-diacylglycerol + myo-Inositol <=> CMP + 1-Phosphatidyl-D-myo-inositol (R01802, EC 2.7.8.11). Catalysed by CDP-diacylglycerol--inositol 3-phosphatidyltransferase: cdipt (130514791).
* 1-Phosphatidyl-D-myo-inositol <=> 1-Phosphatidyl-1D-myo-inositol 3-phosphate. ATP + 1-Phosphatidyl-D-myo-inositol <=> ADP + 1-Phosphatidyl-1D-myo-inositol 3-phosphate (R03362, EC 2.7.1.137, 2.7.1.154). Catalysed by phosphatidylinositol 3-kinase: pik3c3 (130523156); phosphatidylinositol-4-phosphate 3-kinase: 130523955, pik3c2a (130536245), pik3c2g (130536850).
* 1-Phosphatidyl-D-myo-inositol <=> 1-Phosphatidyl-1D-myo-inositol 3-phosphate. 1-Phosphatidyl-1D-myo-inositol 3-phosphate + H2O <=> 1-Phosphatidyl-D-myo-inositol + Orthophosphate (R03363, EC 3.1.3.64, 3.1.3.67). Catalysed by myotubularin: 130519628, mtm1 (130522951); phosphatidylinositol-3,4,5-trisphosphate 3-phosphatase and dual-specificity protein phosphatase PTEN: ptena (130533522), ptenb (130540408).
* 1-Phosphatidyl-D-myo-inositol <=> 1-Phosphatidyl-1D-myo-inositol 4-phosphate. 1-Phosphatidyl-1D-myo-inositol 4-phosphate + H2O <=> 1-Phosphatidyl-D-myo-inositol + Orthophosphate (R11680, EC 3.1.3.-). Catalysed by phosphatidylinositol 4-phosphatase: 130518251; phosphatidylinositol 4-phosphatase: inpp5f (130533904).
* 1-Phosphatidyl-1D-myo-inositol 4-phosphate <=> 1-Phosphatidyl-D-myo-inositol 4,5-bisphosphate. 1-Phosphatidyl-D-myo-inositol 4,5-bisphosphate + H2O <=> 1-Phosphatidyl-1D-myo-inositol 4-phosphate + Orthophosphate (R04404, EC 3.1.3.36). Catalysed by inositol polyphosphate 5-phosphatase INPP5B/F: ocrl (130531083), inpp5b (130533148); inositol polyphosphate 5-phosphatase INPP5E: inpp5e (130525928); synaptojanin: synj1 (130538149).
* 1-Phosphatidyl-1D-myo-inositol 4-phosphate <=> 1-Phosphatidyl-1D-myo-inositol 3,4-bisphosphate. ATP + 1-Phosphatidyl-1D-myo-inositol 4-phosphate <=> ADP + 1-Phosphatidyl-1D-myo-inositol 3,4-bisphosphate (R05795, EC 2.7.1.154). Catalysed by phosphatidylinositol-4-phosphate 3-kinase: 130523955, pik3c2a, pik3c2g.
* 1-Phosphatidyl-1D-myo-inositol 3,4-bisphosphate <=> 1-Phosphatidyl-1D-myo-inositol 3-phosphate. 1-Phosphatidyl-1D-myo-inositol 3,4-bisphosphate + H2O <=> 1-Phosphatidyl-1D-myo-inositol 3-phosphate + Orthophosphate (R07299, EC 3.1.3.66). Catalysed by inositol polyphosphate-4-phosphatase: inpp4ab, inpp4b, inpp4aa.
* (GlcN)1 (Ino(acyl)-P)1 (Man)4 (EtN)1 (P)1 <=> (GlcN)1 (Ino(acyl)-P)1 (Man)4 (EtN)2 (P)2. Phosphatidylethanolamine + G00140 <=> 1,2-Diacyl-sn-glycerol + G00141 (R05923, EC 2.7.-.-). Catalysed by GPI ethanolamine phosphate transferase 2/3 subunit F: pigf; GPI ethanolamine phosphate transferase 3 subunit O: pigo.
* (GlcN)1 (Ino(acyl)-P)1 (Man)4 (EtN)2 (P)2 <=> (GlcN)1 (Ino(acyl)-P)1 (Man)4 (EtN)3 (P)3. Phosphatidylethanolamine + G00141 <=> 1,2-Diacyl-sn-glycerol + G00151 (R05924, EC 2.7.-.-). Catalysed by GPI ethanolamine phosphate transferase 2/3 subunit F: pigf; ethanolamine phosphate transferase 2 subunit G: pigg.
* Menaquinone <=> Menaquinol. Menaquinone + H+ + NADH <=> Menaquinol + NAD+ (R02964, EC 1.6.5.2). Catalysed by NAD(P)H dehydrogenase (quinone): nqo1 (130518892), 130535200.
* 2-Polyprenyl-6-methoxyphenol <=> 2-Polyprenyl-6-methoxy-1,4-benzoquinone. 2-Polyprenyl-6-methoxyphenol + Oxygen <=> 2-Polyprenyl-6-methoxy-1,4-benzoquinone + H2O (R08773, EC 1.14.13.-). Catalysed by 4-hydroxy-3-polyprenylbenzoate 5-hydroxylase / 2-methoxy-6-polyprenylphenol 4-hydroxylase: coq6.
* 2-Polyprenyl-6-methoxy-1,4-benzoquinone <=> 2-Polyprenyl-3-methyl-6-methoxy-1,4-benzoquinone. 2-Polyprenyl-6-methoxy-1,4-benzoquinone + S-Adenosyl-L-methionine <=> 2-Polyprenyl-3-methyl-6-methoxy-1,4-benzoquinone + S-Adenosyl-L-homocysteine (R08774). Catalysed by 2-methoxy-6-polyprenyl-1,4-benzoquinol methylase: coq5.
* 2-Polyprenyl-3-methyl-6-methoxy-1,4-benzoquinone <=> 2-Polyprenyl-3-methyl-5-hydroxy-6-methoxy-1,4-benzoquinone. 2-Polyprenyl-3-methyl-6-methoxy-1,4-benzoquinone + Reduced acceptor + Oxygen <=> 2-Polyprenyl-3-methyl-5-hydroxy-6-methoxy-1,4-benzoquinone + Acceptor + H2O (R08775, EC 1.14.13.-). Catalysed by 3-demethoxyubiquinol 3-hydroxylase: coq7.
* L-Homocysteine <=> L-Methionine. S-Methyl-L-methionine + L-Homocysteine <=> 2 L-Methionine (R11063, EC 2.1.1.10). Catalysed by homocysteine S-methyltransferase: zgc:172121 (130528356).
* UDP-glucose <=> D-Glucose 1-phosphate. UDP-glucose + H2O <=> UMP + D-Glucose 1-phosphate (R00287, EC 3.6.1.9). Catalysed by ectonucleotide pyrophosphatase/phosphodiesterase family member 1/3: enpp1, 130517953.
* Sucrose <=> D-Glucose + D-Fructose. Sucrose + H2O <=> D-Fructose + D-Glucose (R00801, EC 3.2.1.20). Catalysed by maltase-glucoamylase: si; lysosomal alpha-glucosidase: gaa (130514885), gaa2 (130526807); neutral alpha-glucosidase C: ganc (130513310).
* D-Glucose 1-phosphate <=> alpha-D-Glucose 1,6-bisphosphate. 3-Phospho-D-glyceroyl phosphate + D-Glucose 1-phosphate <=> 3-Phospho-D-glycerate + alpha-D-Glucose 1,6-bisphosphate (R01660, EC 2.7.1.106). Catalysed by glucose-1,6-bisphosphate synthase: pgm2l1 (130534440).
* alpha,alpha-Trehalose <=> D-Glucose. alpha,alpha-Trehalose + H2O <=> 2 D-Glucose (R00010, EC 3.2.1.28). Catalysed by alpha,alpha-trehalase: treh (130534479).
* Cellobiose <=> D-Glucose. Cellobiose + H2O <=> 2 D-Glucose (R00306, EC 3.2.1.21). Catalysed by beta-glucosidase: gba3.
* Cellodextrin <=> Cellobiose. Cellodextrin + (n-2) H2O <=> (n-2) D-Glucose + Cellobiose (R02887, EC 3.2.1.21). Catalysed by beta-glucosidase: gba3.
* beta-D-Glucoside <=> D-Glucose. beta-D-Glucoside + H2O <=> D-Glucose + ROH (R03527, EC 3.2.1.21). Catalysed by beta-glucosidase: gba3.
* UDP-glucuronate <=> D-Glucuronate. UDP-glucuronate + H2O <=> UDP + D-Glucuronate (R08615, EC 2.4.1.17). Catalysed by glucuronosyltransferase: 130517841, 130521716, 130521717, 130521718, 130521721, 130521728, ugt5g1, 130525948, 130525949, 130526278, 130526279, 130526281, 130526282, 130526754, 130534956, 130535858, ugt5d1, 130538722, 130538850, 130538851.
* D-Glucuronolactone <=> D-Glucarate. D-Glucuronolactone + NAD+ + 2 H2O <=> D-Glucarate + NADH + H+ (R02957, EC 1.2.1.3). Catalysed by aldehyde dehydrogenase (NAD+): aldh16a1, 130533094, 130535159, 130535160, aldh3a2b; aldehyde dehydrogenase family 9 member A1: 130528117, aldh9a1b; aldehyde dehydrogenase family 7 member A1: aldh7a1.
* L-Arabitol <=> L-Arabinose. L-Arabitol + NAD+ <=> L-Arabinose + NADH + H+ (R01758, EC 1.1.1.21). Catalysed by aldehyde reductase: 130519403.
* L-Arabitol <=> L-Arabinose. L-Arabitol + NADP+ <=> L-Arabinose + NADPH + H+ (R01759, EC 1.1.1.21). Catalysed by aldehyde reductase: 130519403.
* (GlcNAc)3 (Man)3 (Asn)1 <=> (GlcNAc)3 (LFuc)1 (Man)3 (Asn)1. GDP-L-fucose + G00014 <=> GDP + G10770 (R09319, EC 2.4.1.68). Catalysed by glycoprotein 6-alpha-L-fucosyltransferase: fut8b.
* (Gal)1 (GlcNAc)3 (LFuc)1 (Man)3 (Asn)1 <=> (Gal)1 (GlcNAc)2 (LFuc)1 (Man)3 (Asn)1. G13057 + H2O <=> N-Acetyl-D-glucosamine + G13058 (R09323, EC 3.2.1.52). Catalysed by hexosaminidase: hexd (130538759).
* Indole-3-acetaldehyde <=> Indole-3-acetate. Indole-3-acetaldehyde + NAD+ + H2O <=> Indole-3-acetate + NADH + H+ (R02678, EC 1.2.1.3). Catalysed by aldehyde dehydrogenase (NAD+): aldh16a1, 130533094, 130535159, 130535160, aldh3a2b; aldehyde dehydrogenase family 9 member A1: 130528117, aldh9a1b; aldehyde dehydrogenase family 7 member A1: aldh7a1.
* L-Tryptophan <=> Indolepyruvate. L-Tryptophan + H2O + Oxygen <=> Indolepyruvate + Ammonia + Hydrogen peroxide (R00677, EC 1.4.3.2). Catalysed by L-amino-acid oxidase: 130523058, il4i1.
* 3,4-Dihydroxyphenylacetaldehyde <=> 3,4-Dihydroxyphenylacetate. 3,4-Dihydroxyphenylacetaldehyde + NAD+ + H2O <=> 3,4-Dihydroxyphenylacetate + NADH + H+ (R03300, EC 1.2.1.5). Catalysed by aldehyde dehydrogenase (NAD(P)+): aldh3b1, aldh3b4.
* 3,4-Dihydroxyphenylacetaldehyde <=> 3,4-Dihydroxyphenylacetate. 3,4-Dihydroxyphenylacetaldehyde + NADP+ + H2O <=> 3,4-Dihydroxyphenylacetate + NADPH + H+ (R03302, EC 1.2.1.5). Catalysed by aldehyde dehydrogenase (NAD(P)+): aldh3b1, aldh3b4.
* L-Formylkynurenine <=> Formylanthranilate. L-Formylkynurenine + H2O <=> Formylanthranilate + L-Alanine (R03936, EC 3.7.1.3). Catalysed by kynureninase: kynu.
* Formylanthranilate <=> Anthranilate. Formylanthranilate + H2O <=> Formate + Anthranilate (R00988, EC 3.5.1.9). Catalysed by arylformamidase: afmid.
* Anthranilate <=> L-Kynurenine. L-Kynurenine + H2O <=> Anthranilate + L-Alanine (R00987, EC 3.7.1.3). Catalysed by kynureninase: kynu.
* L-Kynurenine <=> 4-(2-Aminophenyl)-2,4-dioxobutanoate. L-Kynurenine + 2-Oxoglutarate <=> 4-(2-Aminophenyl)-2,4-dioxobutanoate + L-Glutamate (R01956, EC 2.6.1.7). Catalysed by kynurenine---oxoglutarate transaminase / cysteine-S-conjugate beta-lyase / glutamine---phenylpyruvate transaminase: kyat1, 130528593; kynurenine/2-aminoadipate aminotransferase: aadat.
* 3-Hydroxyanthranilate <=> Cinnavalininate. 2 3-Hydroxyanthranilate + 4 Oxygen <=> Cinnavalininate + 2 Superoxide + 2 Hydrogen peroxide + 2 H+ (R02670, EC 1.11.1.6). Catalysed by catalase: 130536566, cat.
* 1-Methylnicotinamide <=> N1-Methyl-4-pyridone-5-carboxamide. 1-Methylnicotinamide + Oxygen + H2O <=> N1-Methyl-4-pyridone-5-carboxamide + Hydrogen peroxide + H+ (R04085, EC 1.2.3.1). Catalysed by aldehyde oxidase: aox6.
* 1-Methylnicotinamide <=> N1-Methyl-2-pyridone-5-carboxamide. 1-Methylnicotinamide + Oxygen + H2O <=> N1-Methyl-2-pyridone-5-carboxamide + Hydrogen peroxide + H+ (R08408, EC 1.2.3.1). Catalysed by aldehyde oxidase: aox6.
* Nicotinate D-ribonucleotide <=> Deamino-NAD+. Deamino-NAD+ + H2O <=> AMP + Nicotinate D-ribonucleotide (R03004, EC 3.6.1.22, 3.6.1.9). Catalysed by ectonucleotide pyrophosphatase/phosphodiesterase family member 1/3: enpp1, 130517953; NAD+ diphosphatase: nudt13 (130525272), 130525703, 130525704.
* Nicotinate D-ribonucleotide <=> Nicotinate D-ribonucleoside. Nicotinate D-ribonucleotide + H2O <=> Nicotinate D-ribonucleoside + Orthophosphate (R03346, EC 3.1.3.5). Catalysed by 5'-nucleotidase: 130515802, nt5c2l1, nt5c1aa, 130522143, nt5c2b, 130533806, 130535749, 130539742; 5'-nucleotidase: 130513272, 130516190.
* Nicotinate D-ribonucleoside <=> Nicotinate. Nicotinate D-ribonucleoside + Orthophosphate <=> Nicotinate + alpha-D-Ribose 1-phosphate + H+ (R02295, EC 2.4.2.1). Catalysed by purine-nucleoside phosphorylase: pnp5a, pnp4a, pnp5b.
* Nicotinate D-ribonucleotide <=> Nicotinate D-ribonucleoside. Nicotinate D-ribonucleotide + ADP <=> Nicotinate D-ribonucleoside + ATP (R03347, EC 2.7.1.173). Catalysed by nicotinamide/nicotinate riboside kinase: mibp2 (130521657), nmrk1 (130525554), mibp (130528578), 130538865.
* NAD+ <=> Nicotinamide. NAD+ + H2O <=> Nicotinamide + ADP-ribose (R00102, EC 3.2.2.6). Catalysed by ADP-ribosyl cyclase 1: 130514094, 130514096, 130514097, 130514099, 130514100, 130520404, 130520406, 130520895, 130521000, 130521379; NAD(+) hydrolase SARM1: sarm1 (130534854).
* NAD+ <=> NADP+. ATP + NAD+ <=> ADP + NADP+ (R00104, EC 2.7.1.23). Catalysed by NAD+ kinase: nadk2 (130517536), nadka (130530187), nadkb (130539585).
* NAD+ <=> Nicotinamide. NAD+ + Histone N6-acetyl-L-lysine + H2O <=> Nicotinamide + Histone-L-lysine + O-Acetyl-ADP-ribose + H+ (R10633, EC 2.3.1.286). Catalysed by NAD-dependent protein deacetylase sirtuin 1: sirt1 (130533909); NAD-dependent protein deacetylase sirtuin 2: sirt2 (130534798); NAD-dependent protein deacetylase sirtuin 3: sirt3 (130518814), si:dkey-103i16.6 (130536027); NAD-dependent protein deacetylase/lipoamidase sirtuin 4: sirt4 (130524161); NAD-dependent protein deacetylase sirtuin 5: 130528973, 130538641; NAD-dependent protein deacetylase sirtuin 6: sirt6 (130539039); NAD-dependent protein deacetylase sirtuin 7: sirt7 (130527690).
* NAD+ <=> Nicotinamide. NAD+ + Protein N6-acetyl-L-lysine + H2O <=> Nicotinamide + Protein lysine + O-Acetyl-ADP-ribose + H+ (R10634, EC 2.3.1.286). Catalysed by NAD-dependent protein deacetylase sirtuin 1: sirt1; NAD-dependent protein deacetylase sirtuin 2: sirt2; NAD-dependent protein deacetylase sirtuin 3: sirt3, si:dkey-103i16.6; NAD-dependent protein deacetylase/lipoamidase sirtuin 4: sirt4; NAD-dependent protein deacetylase sirtuin 5: 130528973, 130538641; NAD-dependent protein deacetylase sirtuin 6: sirt6; NAD-dependent protein deacetylase sirtuin 7: sirt7.
* NAD+ <=> NADP+. NADPH + NAD+ + H+ <=> NADP+ + NADH + H+ (R13176, EC 7.1.1.1). Catalysed by proton-translocating NAD(P)+ transhydrogenase: 130514385, nnt (130516891).
* dGDP <=> dGTP. dGTP + Pyruvate <=> dGDP + Phosphoenolpyruvate (R01858, EC 2.7.1.40). Catalysed by pyruvate kinase: pkma, pklr, pkmb.
* dGDP <=> dGMP. ATP + dGMP <=> ADP + dGDP (R02090, EC 2.7.4.8). Catalysed by guanylate kinase: guk1b, guk1a.
* dCDP <=> dCMP. ATP + dCMP <=> ADP + dCDP (R01665, EC 2.7.4.14). Catalysed by UMP-CMP kinase: cmpk1; UMP-CMP kinase 2, mitochondrial: cmpk2.
* dCDP <=> dCMP. dCDP + H2O <=> dCMP + Orthophosphate (R01667, EC 3.6.1.12). Catalysed by dCTP diphosphatase: dctpp1.
* Links Enzyme N6-(lipoyl)lysine + 4-Methyl-2-oxopentanoate and [Dihydrolipoyllysine-residue (2-methylpropanoyl)transferase] S-(3-methylbutanoyl)dihydrolipoyllysine. 4-Methyl-2-oxopentanoate + Enzyme N6-(lipoyl)lysine <=> [Dihydrolipoyllysine-residue (2-methylpropanoyl)transferase] S-(3-methylbutanoyl)dihydrolipoyllysine + CO2 (R01702, EC 1.2.4.4). Catalysed by 2-oxoisovalerate dehydrogenase E1 component subunit alpha: bckdha; 2-oxoisovalerate dehydrogenase E1 component subunit beta: bckdhb.
* L-Arginine <=> N(omega)-Hydroxyarginine. L-Arginine + Oxygen + NADPH + H+ <=> N(omega)-Hydroxyarginine + NADP+ + H2O (R00558, EC 1.14.13.39). Catalysed by nitric-oxide synthase, brain: nos1 (130525474).
* N(omega)-Hydroxyarginine <=> Nitric oxide. NADPH + 2 N(omega)-Hydroxyarginine + 2 Oxygen + H+ <=> NADP+ + 2 Nitric oxide + 2 L-Citrulline + 2 H2O (R00111, EC 1.14.13.39). Catalysed by nitric-oxide synthase, brain: nos1.
* 4-Guanidinobutanoate <=> 4-Aminobutanoate. L-Arginine + 4-Aminobutanoate <=> L-Ornithine + 4-Guanidinobutanoate (R01989, EC 2.1.4.1). Catalysed by glycine amidinotransferase: gatm.
* 4-Aminobutanoate <=> Homocarnosine. Homocarnosine + H2O <=> 4-Aminobutanoate + L-Histidine (R01992, EC 3.4.13.18). Catalysed by cytosolic nonspecific dipeptidase: cndp2.
* 4-Guanidinobutanoate <=> 4-Aminobutanoate. 4-Guanidinobutanoate + H2O <=> 4-Aminobutanoate + Urea (R01990, EC 3.5.3.7). Catalysed by taurocyamine/4-guanidinobutanoate/3-guanidinopropanoate hydrolase: agmat (130529780).
* D-Arginine <=> 5-Guanidino-2-oxopentanoate. D-Arginine + H2O + Oxygen <=> 5-Guanidino-2-oxopentanoate + Ammonia + Hydrogen peroxide (R02923, EC 1.4.3.3). Catalysed by D-amino-acid oxidase: 130525625.
* L-Citrulline <=> L-Arginine. 2 L-Arginine + 4 Oxygen + 3 NADPH + 3 H+ <=> 2 Nitric oxide + 2 L-Citrulline + 3 NADP+ + 4 H2O (R00557, EC 1.14.13.39). Catalysed by nitric-oxide synthase, brain: nos1.
* Pyridoxal phosphate <=> Pyridoxamine phosphate. Pyridoxamine phosphate + H2O + Oxygen <=> Pyridoxal phosphate + Ammonia + Hydrogen peroxide (R00277, EC 1.4.3.5). Catalysed by pyridoxamine 5'-phosphate oxidase: pnpo.
* Pyridoxamine phosphate <=> Pyridoxamine. ATP + Pyridoxamine <=> ADP + Pyridoxamine phosphate (R02493, EC 2.7.1.35). Catalysed by pyridoxine kinase: pdxkb, 130540020.
* Pyridoxamine phosphate <=> Pyridoxamine. Pyridoxamine + Orthophosphate <=> Pyridoxamine phosphate + H2O (R02494, EC 3.1.3.74). Catalysed by pyridoxal phosphatase: pdxp; pyridoxal phosphate phosphatase PHOSPHO2: phospho2.
* D-Gluconic acid <=> D-Glucono-1,5-lactone. D-Glucono-1,5-lactone + H2O <=> D-Gluconic acid (R01519, EC 3.1.1.17). Catalysed by gluconolactonase: rgn.
* D-Gluconic acid <=> 6-Phospho-D-gluconate. ATP + D-Gluconic acid <=> ADP + 6-Phospho-D-gluconate (R01737, EC 2.7.1.12). Catalysed by gluconokinase: 130525707.
* Tryptamine <=> Indole-3-acetaldehyde. Tryptamine + H2O + Oxygen <=> Indole-3-acetaldehyde + Ammonia + Hydrogen peroxide (R02173, EC 1.4.3.22, 1.4.3.4). Catalysed by monoamine oxidase: si:ch211-127i16.2, maoa; diamine oxidase: aoc1 (130513890).
* Pregnenolone <=> 3beta-Hydroxypregn-5-en-20-one sulfate. Pregnenolone + Sulfate <=> 3beta-Hydroxypregn-5-en-20-one sulfate + H2O (R08942, EC 3.1.6.2). Catalysed by steryl-sulfatase: sts.
* Pregnenolone <=> 3beta-Hydroxypregn-5-en-20-one sulfate. Pregnenolone + 3'-Phosphoadenylyl sulfate <=> 3beta-Hydroxypregn-5-en-20-one sulfate + Adenosine 3',5'-bisphosphate (R08978, EC 2.8.2.2). Catalysed by alcohol sulfotransferase: sult2st3, 130539181.
* 17alpha-Hydroxyprogesterone <=> Androstenedione. 17alpha-Hydroxyprogesterone + [Reduced NADPH---hemoprotein reductase] + Oxygen <=> Androstenedione + Acetate + [Oxidized NADPH---hemoprotein reductase] + H2O (R08518, EC 1.14.14.32). Catalysed by steroid 17alpha-monooxygenase / 17alpha-hydroxyprogesterone deacetylase: 130522769, cyp17a1.
* Androstenedione <=> 11beta-Hydroxyandrost-4-ene-3,17-dione. 2 Reduced adrenal ferredoxin + Androstenedione + Oxygen + 2 H+ <=> 11beta-Hydroxyandrost-4-ene-3,17-dione + 2 Oxidized adrenal ferredoxin + H2O (R02725, EC 1.14.15.4). Catalysed by steroid 11beta-monooxygenase: 130532956.
* 11beta-Hydroxyandrost-4-ene-3,17-dione <=> Adrenosterone. 11beta-Hydroxyandrost-4-ene-3,17-dione + NADP+ <=> Adrenosterone + NADPH + H+ (R04758, EC 1.1.1.146). Catalysed by corticosteroid 11-beta-dehydrogenase isozyme 1: hsd11b1la.
* Androstenedione <=> 5alpha-Androstane-3,17-dione. 5alpha-Androstane-3,17-dione + NADP+ <=> Androstenedione + NADPH + H+ (R10242, EC 1.3.1.22). Catalysed by 3-oxo-5-alpha-steroid 4-dehydrogenase 1: srd5a1; 3-oxo-5-alpha-steroid 4-dehydrogenase 2: srd5a2a; 3-oxo-5-alpha-steroid 4-dehydrogenase 3 / polyprenol reductase: srd5a3.
* 5alpha-Androstane-3,17-dione <=> Dihydrotestosterone. 5alpha-Androstane-3,17-dione + NADPH + H+ <=> Dihydrotestosterone + NADP+ (R13220, EC 1.1.1.64). Catalysed by testosterone 17beta-dehydrogenase (NADP+): hsd17b3.
* Androsterone <=> 5alpha-Androstane-3,17-dione. Androsterone + NAD+ <=> 5alpha-Androstane-3,17-dione + NADH + H+ (R02476, EC 1.1.1.-). Catalysed by 11-cis-retinol dehydrogenase / 3alpha-hydroxysteroid dehydrogenase: rdh5.
* Androsterone <=> Androsterone glucuronide. Androsterone + UDP-glucuronate <=> Androsterone glucuronide + UDP (R02478, EC 2.4.1.17). Catalysed by glucuronosyltransferase: 130517841, 130521716, 130521717, 130521718, 130521721, 130521728, ugt5g1, 130525948, 130525949, 130526278, 130526279, 130526281, 130526282, 130526754, 130534956, 130535858, ugt5d1, 130538722, 130538850, 130538851.
* Progesterone <=> 5beta-Pregnane-3,20-dione. 5beta-Pregnane-3,20-dione + Acceptor <=> Progesterone + Reduced acceptor (R02215, EC 1.3.99.6). Catalysed by 3-oxo-5-beta-steroid 4-dehydrogenase: 130536884.
* Progesterone <=> 11beta-Hydroxyprogesterone. Progesterone + 2 Reduced ferredoxin + Oxygen + 2 H+ <=> 11beta-Hydroxyprogesterone + 2 Oxidized ferredoxin + H2O (R02218, EC 1.14.15.4). Catalysed by steroid 11beta-monooxygenase: 130532956.
* 11beta-Hydroxyprogesterone <=> Corticosterone. 11beta-Hydroxyprogesterone + [Reduced NADPH---hemoprotein reductase] + Oxygen <=> Corticosterone + [Oxidized NADPH---hemoprotein reductase] + H2O (R03849, EC 1.14.14.16). Catalysed by steroid 21-monooxygenase: cyp21a2.
* Progesterone <=> 5beta-Pregnane-3,20-dione. Progesterone + NADPH + H+ <=> 5beta-Pregnane-3,20-dione + NADP+ (R02219, EC 1.3.1.3). Catalysed by 3-oxo-5-beta-steroid 4-dehydrogenase: 130536884.
* Dehydroepiandrosterone <=> Dehydroepiandrosterone sulfate. Dehydroepiandrosterone sulfate + H2O <=> Dehydroepiandrosterone + Sulfate (R03404, EC 3.1.6.2). Catalysed by steryl-sulfatase: sts.
* Dehydroepiandrosterone <=> Dehydroepiandrosterone sulfate. 3'-Phosphoadenylyl sulfate + Dehydroepiandrosterone <=> Adenosine 3',5'-bisphosphate + Dehydroepiandrosterone sulfate (R03405, EC 2.8.2.2). Catalysed by alcohol sulfotransferase: sult2st3, 130539181.
* Estrone <=> Estradiol-17beta. Estradiol-17beta + NAD+ <=> Estrone + NADH + H+ (R02352, EC 1.1.1.62). Catalysed by 17beta-estradiol 17-dehydrogenase: hsd17b1 (130514626); 17beta-estradiol 17-dehydrogenase / very-long-chain 3-oxoacyl-CoA reductase: hsd17b12b (130519494), hsd17b12a (130535911), hsd20b2 (130537896); 17beta-estradiol 17-dehydrogenase / 3alpha(17beta)-hydroxysteroid dehydrogenase (NAD+): hsd17b2; 17beta-estradiol 17-dehydrogenase / 3alpha(17beta)-hydroxysteroid dehydrogenase (NAD+) / 3-oxoacyl-[acyl-carrier protein] reductase alpha subunit: hsd17b8; 17beta-estradiol 17-dehydrogenase / 3beta-hydroxysteroid 3-dehydrogenase: hsd17b7, 130538525.
* Estradiol-17beta <=> 19-Oxotestosterone. 19-Oxotestosterone + Oxygen + [Reduced NADPH---hemoprotein reductase] <=> Estradiol-17beta + Formate + [Oxidized NADPH---hemoprotein reductase] + H2O (R03087, EC 1.14.14.14). Catalysed by aromatase: cyp19a1a, 130535683.
* 19-Oxotestosterone <=> 19-Hydroxytestosterone. 19-Hydroxytestosterone + [Reduced NADPH---hemoprotein reductase] + Oxygen <=> 19-Oxotestosterone + [Oxidized NADPH---hemoprotein reductase] + 2 H2O (R04761, EC 1.14.14.14). Catalysed by aromatase: cyp19a1a, 130535683.
* 19-Hydroxytestosterone <=> Testosterone. Testosterone + [Reduced NADPH---hemoprotein reductase] + Oxygen <=> 19-Hydroxytestosterone + [Oxidized NADPH---hemoprotein reductase] + H2O (R02501, EC 1.14.14.14). Catalysed by aromatase: cyp19a1a, 130535683.
* Testosterone <=> Androstenediol. Testosterone + H+ + NADH <=> Androstenediol + NAD+ (R02499, EC 1.1.1.145, 5.3.3.1). Catalysed by 3beta-hydroxy-Delta5-steroid dehydrogenase / steroid Delta-isomerase: hsd3b1.
* Estriol <=> 16alpha-Hydroxyestrone. Estriol + NAD+ <=> 16alpha-Hydroxyestrone + NADH + H+ (R04681, EC 1.1.1.62). Catalysed by 17beta-estradiol 17-dehydrogenase: hsd17b1; 17beta-estradiol 17-dehydrogenase / very-long-chain 3-oxoacyl-CoA reductase: hsd17b12b, hsd17b12a, hsd20b2; 17beta-estradiol 17-dehydrogenase / 3alpha(17beta)-hydroxysteroid dehydrogenase (NAD+): hsd17b2; 17beta-estradiol 17-dehydrogenase / 3alpha(17beta)-hydroxysteroid dehydrogenase (NAD+) / 3-oxoacyl-[acyl-carrier protein] reductase alpha subunit: hsd17b8; 17beta-estradiol 17-dehydrogenase / 3beta-hydroxysteroid 3-dehydrogenase: hsd17b7, 130538525.
* Estriol <=> 16alpha-Hydroxyestrone. Estriol + NADP+ <=> 16alpha-Hydroxyestrone + NADPH + H+ (R04682, EC 1.1.1.62). Catalysed by 17beta-estradiol 17-dehydrogenase: hsd17b1; 17beta-estradiol 17-dehydrogenase / very-long-chain 3-oxoacyl-CoA reductase: hsd17b12b, hsd17b12a, hsd20b2; 17beta-estradiol 17-dehydrogenase / 3alpha(17beta)-hydroxysteroid dehydrogenase (NAD+): hsd17b2; 17beta-estradiol 17-dehydrogenase / 3alpha(17beta)-hydroxysteroid dehydrogenase (NAD+) / 3-oxoacyl-[acyl-carrier protein] reductase alpha subunit: hsd17b8; 17beta-estradiol 17-dehydrogenase / 3beta-hydroxysteroid 3-dehydrogenase: hsd17b7, 130538525.
* Estrone <=> Estradiol-17beta. Estradiol-17beta + NADP+ <=> Estrone + NADPH + H+ (R02353, EC 1.1.1.62). Catalysed by 17beta-estradiol 17-dehydrogenase: hsd17b1; 17beta-estradiol 17-dehydrogenase / very-long-chain 3-oxoacyl-CoA reductase: hsd17b12b, hsd17b12a, hsd20b2; 17beta-estradiol 17-dehydrogenase / 3alpha(17beta)-hydroxysteroid dehydrogenase (NAD+): hsd17b2; 17beta-estradiol 17-dehydrogenase / 3alpha(17beta)-hydroxysteroid dehydrogenase (NAD+) / 3-oxoacyl-[acyl-carrier protein] reductase alpha subunit: hsd17b8; 17beta-estradiol 17-dehydrogenase / 3beta-hydroxysteroid 3-dehydrogenase: hsd17b7, 130538525.
* Estrone <=> 16alpha-Hydroxyestrone. Estrone + H+ + Oxygen + NADPH <=> 16alpha-Hydroxyestrone + NADP+ + H2O (R02356, EC 1.14.14.1). Catalysed by cytochrome P450 family 3 subfamily A: 130526852, 130530109, 130530550, 130533604, 130533819.
* Thymine <=> Thymidine. Thymidine + Orthophosphate <=> Thymine + 2-Deoxy-D-ribose 1-phosphate (R01570, EC 2.4.2.4). Catalysed by thymidine phosphorylase: tymp (130519412).
* Thymidine <=> dTMP. ATP + Thymidine <=> ADP + dTMP (R01567, EC 2.7.1.21). Catalysed by thymidine kinase: tk1 (130527977), tk2 (130534133).
* dTMP <=> dTDP. dTDP + H2O <=> dTMP + Orthophosphate (R02092, EC 3.6.1.5). Catalysed by apyrase: 130520111, entpd3.
* dTDP <=> dTTP. dTTP + H2O <=> dTDP + Orthophosphate (R02095, EC 3.6.1.5). Catalysed by apyrase: 130520111, entpd3.
* dTTP <=> dTMP. dTTP + H2O <=> dTMP + Diphosphate (R11323, EC 3.6.1.9, 3.6.1.-). Catalysed by ectonucleotide pyrophosphatase/phosphodiesterase family member 1/3: enpp1, 130517953; putative bifunctional nucleoside triphosphate pyrophosphatase / methyltransferase: asmtl.
* Thymidine <=> dTMP. dTMP + H2O <=> Thymidine + Orthophosphate (R01569, EC 3.1.3.5, 3.1.3.89). Catalysed by 5'-nucleotidase: 130515802, nt5c2l1, nt5c1aa, 130522143, nt5c2b, 130533806, 130535749, 130539742; 5'-deoxynucleotidase: hddc2; 5'-nucleotidase: 130513272, 130516190.
* iGb4-Cer + UDP-N-acetyl-D-galactosamine <=> (Gal)2 (GalNAc)2 (Glc)1 (Cer)1. UDP-N-acetyl-D-galactosamine + iGb4-Cer <=> UDP + G02977 (R11322, EC 2.4.1.88). Catalysed by globoside alpha-N-acetylgalactosaminyltransferase: 130524207.
* Thomsen-Friedenreich antigen <=> Sialyl T antigen. CMP-N-acetylneuraminate + Thomsen-Friedenreich antigen <=> CMP + Sialyl T antigen (R05913, EC 2.4.3.4). Catalysed by beta-galactoside alpha-2,3-sialyltransferase (sialyltransferase 4A): 130518051; beta-galactoside alpha-2,3-sialyltransferase (sialyltransferase 4B): st3gal2 (130536586).

This pathway is Metabolic pathways - Takifugu flavidus (sansaifugu).
KEGG pathway tfs01100
